One subsystem of Path2Models BMID000000140732, a genome-scale metabolic model of Methanococcus maripaludis (strain C5 / ATCC BAA-1333): 4 reactions and 7 genes.
The model assigns no subsystems; reactions are grouped by the KEGG pathway of their KEGG reaction, so a group may be only a fragment of its pathway. Arrows are two-way because the pipeline did not curate directions.

1. dTDP-6-deoxy-L-talose:NADP+ 4-oxidoreductase, EC 1.1.1.133, 1.1.1.134
   H(+) + dTDP-4-dehydro-6-deoxy-L-mannose(2-) + NADPH <-> NADP(+) + dTDP-6-deoxy-beta-L-mannose  (intracellular)
   Genes: MMARC5_RS06655 [MmarC5_1313] or MetaCyc_GJ2R_1330_MONOMER

2. dTDP-4-dehydro-6-deoxy-D-glucose 3,5-epimerase, EC 5.1.3.13
   dTDP-4-dehydro-6-deoxy-L-mannose(2-) <-> dTDP-4-dehydro-6-deoxy-alpha-D-glucose  (intracellular)
   Genes: rfbC [MmarC5_1316] or MetaCyc_GJ2R_1333_MONOMER

3. dTDPglucose 4,6-hydro-lyase, EC 4.2.1.46
   H2O + dTDP-4-dehydro-6-deoxy-alpha-D-glucose <-> dTDP-alpha-D-glucose  (intracellular)
   Genes: rfbB [MmarC5_1314] or MetaCyc_GJ2R_1331_MONOMER

4. dTTP:alpha-D-glucose-1-phosphate thymidylyltransferase, EC 2.7.7.24, 2.7.7.33
   H(+) + diphosphate(3-) + dTDP-alpha-D-glucose <-> H(+) + dTTP(3-) + alpha-D-glucose 1-phosphate(2-)  (intracellular)
   Genes: MetaCyc_GJ2R_1332_MONOMER

Genes: MMARC5_RS06655, MetaCyc_GJ2R_1330_MONOMER, rfbC, MetaCyc_GJ2R_1333_MONOMER, rfbB, MetaCyc_GJ2R_1331_MONOMER, MetaCyc_GJ2R_1332_MONOMER

Subsystem: Streptomycin biosynthesis